NT5009 (franciscozorrilla/melanie_screen_GEMs): Pyruvate metabolism
Organism: an organism or community that the file does not name
11 reactions and 10 genes.
The model file names no subsystems; reactions are grouped by the subsystem or pathway that their identifiers have in BiGG, VMH, KEGG or MetaCyc, so a group may be only a fragment of its pathway.

reaction | equation | compartment | EC | gene rule | PMID
Acetate kinase | Acetate + ATP <=> Acetyl phosphate + ADP | cytosol | 2.7.2.15 | CP001107_1_1303 | -
Phosphotransacetylase | Acetyl-CoA + Phosphate <=> Acetyl phosphate + Coenzyme A | cytosol | 2.3.1.8 | CP001107_1_1255 | -
Aldose reductase (acetol) | Acetol + H+ + Nicotinamide adenine dinucleotide phosphate - reduced => (S)-Propane-1,2-diol + Nicotinamide adenine dinucleotide phosphate | cytosol | - | - | -
Lactate racemase | L-Lactate <=> D-Lactate | cytosol | 5.1.2.1 | - | -
Sodium transport out via ABC system | ATP [cytosol] + H2O [cytosol] + Sodium [cytosol] => ADP [cytosol] + H+ [cytosol] + Phosphate [cytosol] + Sodium [extracellular space] | several | 3.6.3.15, 3.6.3.7 | CP001107_1_2012 | -
Oxaloacetate decarboxylase | H+ + Oxaloacetate => CO2 + Pyruvate | cytosol | 4.1.1.3 | CP001107_1_1418 or (CP001107_1_1417 and CP001107_1_1418) | -
Pyruvate formate lyase | Coenzyme A + Pyruvate => Acetyl-CoA + Formate | cytosol | 2.3.1.54 | CP001107_1_409 or CP001107_1_410 or (CP001107_1_409 and CP001107_1_410) | -
Acetaldehyde dehydrogenase (acetylating) | Acetaldehyde + Coenzyme A + Nicotinamide adenine dinucleotide <=> Acetyl-CoA + H+ + Nicotinamide adenine dinucleotide - reduced | cytosol | 1.2.1.10 | CP001107_1_1043 or CP001107_1_2701 | -
Pyruvate flavodoxin oxidoreductase | Coenzyme A + H+ + Pyruvate + Flavodoxin (oxidized) - obsolete => Acetyl-CoA + CO2 + Flavodoxin (reduced) - obsolete | cytosol | 1.2.7.-, 1.2.7.1 | - | -
Alcohol dehydrogenase  reverse rxn  acetaldehyde   ethanol | Acetaldehyde + H+ + Nicotinamide adenine dinucleotide - reduced => Ethanol + Nicotinamide adenine dinucleotide | cytosol | 1.1.1.71 | CP001107_1_1043 | -
Alcohol dehydrogenase (ethanol) | Ethanol + Nicotinamide adenine dinucleotide <=> Acetaldehyde + H+ + Nicotinamide adenine dinucleotide - reduced | cytosol | 1.1.1.71 | CP001107_1_1043 or CP001107_1_86 | -